One subsystem of AGORA2 Streptococcus parauberis KCTC 11537, a genome-scale metabolic model of Streptococcus parauberis KCTC 11537, version 2.01: 157 reactions and 124 genes (part 2 of 2).

- Guanine [extracellular space] + H+ [extracellular space] => Guanine [cytosol] + H+ [cytosol]. guanine transport in via proton symport, no gene assigned.
- H2O [extracellular space] <=> H2O [cytosol]. H2O Transport via Diffusion, no gene assigned. MetaNetX MNXR98641.
- ATP [cytosol] + H2O [cytosol] + Protoheme [extracellular space] => ADP [cytosol] + H+ [cytosol] + Protoheme [cytosol] + phosphate [cytosol]. Heme transport via ABC system (EC 3.6.3.41), no gene assigned. MetaNetX MNXR76153.
- ATP [cytosol] + H2O [cytosol] + Hg2+ [cytosol] => ADP [cytosol] + H+ [cytosol] + Hg2+ [extracellular space] + phosphate [cytosol]. Mercury (Hg+2) ABC transporter, encoded by g.3766.peg.1651 or g.3766.peg.546. MetaNetX MNXR2956.
- ATP [cytosol] + H2O [cytosol] + L-isoleucine [extracellular space] => ADP [cytosol] + H+ [cytosol] + L-isoleucine [cytosol] + phosphate [cytosol]. L-isoleucine transport via ABC system, encoded by 936154.3.1627.peg or 936154.3.1628_25.peg or 936154.3.1629_26.peg or 936154.3.1630_23.peg or 936154.3.1631_22.peg. MetaNetX MNXR3094.
- H+ [extracellular space] + L-isoleucine [extracellular space] <=> H+ [cytosol] + L-isoleucine [cytosol]. L-isoleucine reversible transport via proton symport, encoded by g.3766.peg.1153. MetaNetX MNXR3095.
- L-isoleucine [extracellular space] + Sodium [extracellular space] => L-isoleucine [cytosol] + Sodium [cytosol]. Transport of L-Isoleucine  via Sodium Symport, encoded by 936154.3.322_27.peg. MetaNetX MNXR100823.
- H+ [extracellular space] + Lactulose [extracellular space] <=> H+ [cytosol] + Lactulose [cytosol]. Lactulose transport via proton symport, no gene assigned.
- ATP [cytosol] + H2O [cytosol] + Lactose [extracellular space] => ADP [cytosol] + H+ [cytosol] + Lactose [cytosol] + phosphate [cytosol]. lactose transport via ABC system (import), no gene assigned. MetaNetX MNXR3207.
- ATP [cytosol] + H2O [cytosol] + L-leucine [extracellular space] => ADP [cytosol] + H+ [cytosol] + L-leucine [cytosol] + phosphate [cytosol]. L-leucine transport via ABC system, encoded by 936154.3.1627.peg or 936154.3.1628_25.peg or 936154.3.1629_26.peg or 936154.3.1630_23.peg or 936154.3.1631_22.peg. MetaNetX MNXR3222.
- H+ [extracellular space] + L-leucine [extracellular space] <=> H+ [cytosol] + L-leucine [cytosol]. L-leucine reversible transport via proton symport, encoded by g.3766.peg.1153. MetaNetX MNXR3223.
- L-leucine [extracellular space] + Sodium [extracellular space] => L-leucine [cytosol] + Sodium [cytosol]. Transport of L-Leucine via Sodium Symport, encoded by 936154.3.322_27.peg. MetaNetX MNXR101056.
- ATP [cytosol] + H2O [cytosol] + Maltohexaose [extracellular space] => ADP [cytosol] + H+ [cytosol] + Maltohexaose [cytosol] + phosphate [cytosol]. maltohexaose transport via ABC system, encoded by g.3766.peg.138 or g.3766.peg.255 or g.3766.peg.868. MetaNetX MNXR55687.
- ATP [cytosol] + H2O [cytosol] + maltotriose [extracellular space] => ADP [cytosol] + H+ [cytosol] + maltotriose [cytosol] + phosphate [cytosol]. Maltotriose transport via ABC system (EC 3.6.3), encoded by g.3766.peg.255 and g.3766.peg.868 and unknown gene and g.3766.peg.138. MetaNetX MNXR55689.
- ATP [cytosol] + H2O [cytosol] + Maltose [extracellular space] => ADP [cytosol] + H+ [cytosol] + Maltose [cytosol] + phosphate [cytosol]. maltose transport via ABC system (EC 3.6.3.19), encoded by (g.3766.peg.491 and g.3766.peg.634 and g.3766.peg.771) or (g.3766.peg.896 or g.3766.peg.1979) or (g.3766.peg.255 and g.3766.peg.868 and g.3766.peg.138). MetaNetX MNXR3403.
- Maltose [extracellular space] + Phosphoenolpyruvate [cytosol] => Maltose 6-phosphate [cytosol] + Pyruvate [cytosol]. maltose transport via PEP:Pyr PTS, encoded by g.3766.peg.109 and unknown gene and g.3766.peg.252 and g.3766.peg.109. MetaNetX MNXR3404.
- ATP [cytosol] + H2O [cytosol] + D-Mannose [extracellular space] => ADP [cytosol] + H+ [cytosol] + D-Mannose [cytosol] + phosphate [cytosol]. mannose transport via ABC transporter, no gene assigned.
- D-Mannose [extracellular space] + Phosphoenolpyruvate [cytosol] => D-Mannose 6-phosphate [cytosol] + Pyruvate [cytosol]. D-mannose transport via PEP:Pyr PTS, encoded by g.3766.peg.1005 or ((g.3766.peg.1362 or g.3766.peg.1318) and (g.3766.peg.1318 or g.3766.peg.1216 or g.3766.peg.1420) and g.3766.peg.252 and (g.3766.peg.1362 or g.3766.peg.1318) and unknown gene). MetaNetX MNXR3429.
- ATP [cytosol] + H2O [cytosol] + L-methionyl-L-alanine [extracellular space] => ADP [cytosol] + H+ [cytosol] + L-methionyl-L-alanine [cytosol] + phosphate [cytosol]. L-methionyl-L-alanine transport via ABC system, encoded by (g.3766.peg.247 or g.3766.peg.1219) or (g.3766.peg.439 or g.3766.peg.1319) or (g.3766.peg.344 or g.3766.peg.1773) or (g.3766.peg.1649 or g.3766.peg.675 or g.3766.peg.1292). MetaNetX MNXR79907.
- ATP [cytosol] + H2O [cytosol] + D-Methionine [extracellular space] => ADP [cytosol] + H+ [cytosol] + D-Methionine [cytosol] + phosphate [cytosol]. D-methionine transport via ABC system, encoded by unknown gene and g.3766.peg.951 and g.3766.peg.648. MetaNetX MNXR3489.
- ATP [cytosol] + H2O [cytosol] + L-Methionine Sulfoxide [extracellular space] => ADP [cytosol] + H+ [cytosol] + L-Methionine Sulfoxide [cytosol] + phosphate [cytosol]. L-methionine S-oxide transport via ABC system, encoded by unknown gene and g.3766.peg.951 and g.3766.peg.648. MetaNetX MNXR3496.
- ATP [cytosol] + H2O [cytosol] + L-methionine-R-sulfoxide [extracellular space] => ADP [cytosol] + H+ [cytosol] + L-methionine-R-sulfoxide [cytosol] + phosphate [cytosol]. L-methionine R-oxide transport via ABC system, encoded by g.3766.peg.951 and unknown gene and g.3766.peg.648. MetaNetX MNXR27805.
- ATP [cytosol] + H2O [cytosol] + L-methionine [extracellular space] => ADP [cytosol] + H+ [cytosol] + L-methionine [cytosol] + phosphate [cytosol]. L-methionine transport via ABC system, encoded by 936154.3.1713_24.peg or 936154.3.1714_23.peg or 936154.3.1717_25.peg or 936154.3.1784_26.peg or 936154.3.1786_27.peg or 936154.3.1787_28.peg or 936154.3.1936_23.peg or 936154.3.1963_23.peg. MetaNetX MNXR3503.
- Menaquinone 8 [cytosol] <=> Menaquinone 8 [extracellular space]. Menaquinone Secretion/ Uptake (Menaquinone 8), no gene assigned.
- D-Mannitol [extracellular space] + Phosphoenolpyruvate [cytosol] => D-Mannitol 1-phosphate [cytosol] + Pyruvate [cytosol]. mannitol transport via PEP:Pyr PTS, encoded by g.3766.peg.252 and unknown gene and g.3766.peg.2157 and g.3766.peg.2157 and g.3766.peg.2313. MetaNetX MNXR38088.
- ATP [cytosol] + H2O [cytosol] + Mn2+ [extracellular space] => ADP [cytosol] + H+ [cytosol] + Mn2+ [cytosol] + phosphate [cytosol]. manganese transport via ABC system (EC 3.6.3.35), encoded by g.3766.peg.1228 and unknown genes. MetaNetX MNXR19986.
- H+ [extracellular space] + Mn2+ [extracellular space] => H+ [cytosol] + Mn2+ [cytosol]. manganese transport in via proton symport, encoded by g.3766.peg.912. MetaNetX MNXR69476.
- ATP [cytosol] + H2O [cytosol] + Nicotinate [extracellular space] => ADP [cytosol] + H+ [cytosol] + Nicotinate [cytosol] + phosphate [cytosol]. Nicotinic acid transport in via ABC transporter, encoded by 936154.3.1285.peg.
- H+ [extracellular space] + Sodium [cytosol] <=> H+ [cytosol] + Sodium [extracellular space]. Sodium Proton Antiporter (H:Na Is 1:1), encoded by (g.3766.peg.1590 or g.3766.peg.2099) or ((g.3766.peg.1590 or g.3766.peg.2099) and unknown gene). MetaNetX MNXR101803.
- Ammonium [extracellular space] <=> Ammonium [cytosol]. Transport of Ammonium ion (EC 3.2.1.18), no gene assigned. MetaNetX MNXR82602.
- O2 [extracellular space] <=> O2 [cytosol]. O2 Transport (Diffusion), no gene assigned. MetaNetX MNXR102090.
- H+ [extracellular space] + octadecanoate (n-C18:0) [extracellular space] => H+ [cytosol] + octadecanoate (n-C18:0) [cytosol]. Octadecanoate transport via proton symport, no gene assigned. MetaNetX MNXR3943.
- ATP [cytosol] + H2O [cytosol] + Lead [cytosol] => ADP [cytosol] + H+ [cytosol] + Lead [extracellular space] + phosphate [cytosol]. Lead (Pb+2) ABC transporter, encoded by g.3766.peg.546 or g.3766.peg.1651. MetaNetX MNXR94339.
- H+ [extracellular space] + L-phenylalanine [extracellular space] <=> H+ [cytosol] + L-phenylalanine [cytosol]. L-phenylalanine reversible transport via proton symport, no gene assigned. MetaNetX MNXR29122.
- ATP [cytosol] + H2O [cytosol] + phosphate [extracellular space] => ADP [cytosol] + H+ [cytosol] + 2 phosphate [cytosol]. phosphate transport via ABC system (EC 3.6.3.27), encoded by (g.3766.peg.2204 or g.3766.peg.1378 or g.3766.peg.2241) and (g.3766.peg.1606 or g.3766.peg.2057) and (g.3766.peg.1729 or g.3766.peg.2020) and (g.3766.peg.2155 or g.3766.peg.1607). MetaNetX MNXR4293.
- ATP [cytosol] + H2O [cytosol] + (R)-Pantothenate [extracellular space] => ADP [cytosol] + H+ [cytosol] + phosphate [cytosol] + (R)-Pantothenate [cytosol]. Pantothenate transport via ECF transporter, encoded by 936154.3.888.peg.
- ATP [cytosol] + H2O [cytosol] + L-proline [extracellular space] => ADP [cytosol] + H+ [cytosol] + phosphate [cytosol] + L-proline [cytosol]. L-proline transport via ABC system, encoded by g.3766.peg.2007 or g.3766.peg.2187. MetaNetX MNXR4453.
- ATP [cytosol] + H2O [cytosol] + Pyridoxamine [extracellular space] => ADP [cytosol] + H+ [cytosol] + phosphate [cytosol] + Pyridoxamine [cytosol]. Pyridoxamine transport via ECF transporter, no gene assigned.
- ATP [cytosol] + H2O [cytosol] + Pyridoxine [extracellular space] => ADP [cytosol] + H+ [cytosol] + phosphate [cytosol] + Pyridoxine [cytosol]. Pyridoxine transport via ECF transporter, encoded by 936154.3.1778_18.peg.
- ATP [cytosol] + H2O [cytosol] + Pyridoxal [extracellular space] => ADP [cytosol] + H+ [cytosol] + phosphate [cytosol] + Pyridoxal [cytosol]. Pyridoxal transport via ECF transporter, no gene assigned.
- ATP [cytosol] + H2O [cytosol] + Ubiquinone-8 [extracellular space] => ADP [cytosol] + H+ [cytosol] + phosphate [cytosol] + Ubiquinone-8 [cytosol]. Ubiquinone-8 uptake via ABC transporter, no gene assigned.
- H+ [extracellular space] + Riboflavin [extracellular space] <=> H+ [cytosol] + Riboflavin [cytosol]. riboflavin transport in via proton symport reversible, encoded by g.3766.peg.301. MetaNetX MNXR4624.
- ATP [cytosol] + H2O [cytosol] + Riboflavin [extracellular space] => ADP [cytosol] + H+ [cytosol] + phosphate [cytosol] + Riboflavin [cytosol]. Riboflavin Transport (ATP Dependent), encoded by 936154.3.1677.peg. MetaNetX MNXR104031.
- Phosphoenolpyruvate [cytosol] + Salicin [extracellular space] => Pyruvate [cytosol] + Salicin 6-phosphate [cytosol]. salicin transport via PEP:Pyr PTS, encoded by unknown gene and g.3766.peg.252 and g.3766.peg.2180 and g.3766.peg.2180 and g.3766.peg.2180. MetaNetX MNXR55898.
- Phosphoenolpyruvate [cytosol] + D-glucitol [extracellular space] => Pyruvate [cytosol] + D-Sorbitol 6-phosphate [cytosol]. D sorbitol transport via PEPPyr PTS, encoded by unknown gene and g.3766.peg.1099 and g.3766.peg.1954 and g.3766.peg.252 and g.3766.peg.1273. MetaNetX MNXR4785.
- ATP [cytosol] + H2O [cytosol] + Siroheme [extracellular space] => ADP [cytosol] + H+ [cytosol] + phosphate [cytosol] + Siroheme [cytosol]. Siroheme transport via ABC system, no gene assigned.
- H+ [extracellular space] + sulfate [extracellular space] <=> H+ [cytosol] + sulfate [cytosol]. sulfate transport in via proton symport, no gene assigned. MetaNetX MNXR4870.
- ATP [cytosol] + H2O [cytosol] + Spermidine [extracellular space] => ADP [cytosol] + H+ [cytosol] + phosphate [cytosol] + Spermidine [cytosol]. spermidine transport via ABC system (EC 3.6.3.31), encoded by unknown gene and g.3766.peg.2005 and g.3766.peg.2071 and unknown genes and g.3766.peg.2156 and g.3766.peg.2292. MetaNetX MNXR29075.
- H+ [cytosol] + Serotonin [cytosol] => H+ [extracellular space] + Serotonin [extracellular space]. Dopamine transport out via proton symport, no gene assigned.
- H+ [extracellular space] + Succinate [extracellular space] <=> H+ [cytosol] + Succinate [cytosol]. succinate transport via proton symport, no gene assigned. MetaNetX MNXR4949.
- Phosphoenolpyruvate [cytosol] + Sucrose [extracellular space] => Pyruvate [cytosol] + Sucrose 6-phosphate [cytosol]. sucrose transport via PEP:Pyr PTS (EC 2.7.1.69), encoded by g.3766.peg.252 and unknown gene and g.3766.peg.936 and g.3766.peg.936. MetaNetX MNXR4963.
- H+ [extracellular space] + Thymidine [extracellular space] <=> H+ [cytosol] + Thymidine [cytosol]. Thymidine Transport in via Proton Symport Reversible, no gene assigned. MetaNetX MNXR5042.
- ATP [cytosol] + H2O [cytosol] + Thiamin [extracellular space] => ADP [cytosol] + H+ [cytosol] + phosphate [cytosol] + Thiamin [cytosol]. thiamine transport via ABC system, encoded by 936154.3.470.peg. MetaNetX MNXR5051.
- Phosphoenolpyruvate [cytosol] + Trehalose [extracellular space] => Pyruvate [cytosol] + alpha,alpha-Trehalose 6-phosphate [cytosol]. trehalose transport via PEP:Pyr PTS (EC 2.7.1.69), encoded by unknown gene and g.3766.peg.1739 and g.3766.peg.252 and g.3766.peg.1739. MetaNetX MNXR5126.
- H+ [extracellular space] + L-tryptophan [extracellular space] <=> H+ [cytosol] + L-tryptophan [cytosol]. L-tryptophan reversible transport via proton symport, no gene assigned. MetaNetX MNXR5145.
- H+ [cytosol] + Tryptamine [cytosol] => H+ [extracellular space] + Tryptamine [extracellular space]. Tryptamine transport out via proton symport, no gene assigned.
- H+ [extracellular space] + L-tyrosine [extracellular space] <=> H+ [cytosol] + L-tyrosine [cytosol]. L-tyrosine reversible transport via proton symport, no gene assigned. MetaNetX MNXR5180.
- H+ [extracellular space] + uracil [extracellular space] => H+ [cytosol] + uracil [cytosol]. uracil transport in via proton symport, encoded by g.3766.peg.1018.
- Urea [extracellular space] <=> Urea [cytosol]. Urea Transport via Facilitate Diffusion, no gene assigned. MetaNetX MNXR105156.
- ATP [cytosol] + H2O [cytosol] + L-valine [extracellular space] => ADP [cytosol] + H+ [cytosol] + phosphate [cytosol] + L-valine [cytosol]. L-valine transport via ABC system, encoded by 936154.3.1627.peg or 936154.3.1628_25.peg or 936154.3.1629_26.peg or 936154.3.1630_23.peg or 936154.3.1631_22.peg. MetaNetX MNXR5322.
- H+ [extracellular space] + L-valine [extracellular space] <=> H+ [cytosol] + L-valine [cytosol]. L-valine reversible transport via proton symport, encoded by g.3766.peg.1153. MetaNetX MNXR5323.
- Sodium [extracellular space] + L-valine [extracellular space] => Sodium [cytosol] + L-valine [cytosol]. L-Valine Transport in via Sodium Symport, encoded by 936154.3.322_27.peg. MetaNetX MNXR105189.
- H+ [extracellular space] + Xanthine [extracellular space] => H+ [cytosol] + Xanthine [cytosol]. xanthine transport in via proton symport, encoded by 936154.3.777.peg.
- ATP [cytosol] + H2O [cytosol] + Zinc [extracellular space] => ADP [cytosol] + H+ [cytosol] + phosphate [cytosol] + Zinc [cytosol]. zinc transport via ABC system (EC 3.6.3.5), encoded by g.3766.peg.1635 and unknown gene and g.3766.peg.1961. MetaNetX MNXR5385.
- Chloride [extracellular space] <=> Chloride [cytosol]. Major Facilitator(MFS) TCDB:2.A.1.14.6, encoded by g.3766.peg.1963 or g.3766.peg.1594 or g.3766.peg.745. MetaNetX MNXR1218.
- 7-Aminoclonazepam [extracellular space] <=> 7-Aminoclonazepam [cytosol]. 7-Aminoclonazepam transport, reversible, hypothetical reaction, no gene assigned.
- 7-Amino Nitrozepam [extracellular space] <=> 7-Amino Nitrozepam [cytosol]. 7-Amino Nitrozepam transport, reversible, hypothetical reaction, no gene assigned.
- Chloramphenicol [extracellular space] <=> Chloramphenicol [cytosol]. Chloramphenicol transport, reversible, hypothetical reaction, no gene assigned.
- Clonazepam [extracellular space] <=> Clonazepam [cytosol]. Clonazepam transport, reversible, hypothetical reaction, no gene assigned.
- 1,4-Dihydroxy-2-naphthoate [extracellular space] <=> 1,4-Dihydroxy-2-naphthoate [cytosol]. Transport of 1,4-Dihydroxy-2-naphthoate, hypothetical reaction, no gene assigned.
- Nitrosochloramphenicol [extracellular space] <=> Nitrosochloramphenicol [cytosol]. Nitrosochloramphenicol transport, reversible, hypothetical reaction, no gene assigned.
- Nitrazepam, Benzalin, Neozepam [extracellular space] <=> Nitrazepam, Benzalin, Neozepam [cytosol]. Nitrazepam transport, reversible, hypothetical reaction, no gene assigned.
- ATP [cytosol] + Cu2+ [extracellular space] + H2O [cytosol] => ADP [cytosol] + Cu2+ [cytosol] + H+ [cytosol] + phosphate [cytosol]. Copper transport via ABC system (EC 3.6.3.4), encoded by g.3766.peg.546 or g.3766.peg.1651. MetaNetX MNXR19990.
- ATP [cytosol] + Cu2+ [cytosol] + H2O [cytosol] => ADP [cytosol] + Cu2+ [extracellular space] + H+ [cytosol] + phosphate [cytosol]. Copper export via ATPase (EC 3.6.3, 3.6.3.4), encoded by g.3766.peg.1651 or g.3766.peg.546. MetaNetX MNXR19990.
- ATP [cytosol] + Folate [cytosol] + H2O [cytosol] => ADP [cytosol] + Folate [extracellular space] + H+ [cytosol] + phosphate [cytosol]. Folate Transport by ABCa11, encoded by 936154.3.1280_25.peg or 936154.3.2336_26.peg or 936154.3.2338_27.peg or 936154.3.2339_27.peg.
- Folate [extracellular space] + H+ [extracellular space] <=> Folate [cytosol] + H+ [cytosol]. Folate Transport via Proton Symport, no gene assigned. MetaNetX MNXR99612.
- L-histidine [cytosol] <=> L-histidine [extracellular space]. Transport of L-Histidine by Y+ Transporter, encoded by 936154.3.318_16.peg.
- H+ [extracellular space] + L-histidine [extracellular space] => H+ [cytosol] + L-histidine [cytosol]. L histidine transport in via proton symport, no gene assigned.
- potassium [extracellular space] <=> potassium [cytosol]. potassium transport via uniport reversible (facilitated diffusion), no gene assigned. MetaNetX MNXR3189.
- H+ [extracellular space] + potassium [cytosol] => H+ [cytosol] + potassium [extracellular space]. potassium proton antiporter irreversible, encoded by g.3766.peg.481 or g.3766.peg.590.
- ATP [cytosol] + H2O [cytosol] + magnesium [extracellular space] => ADP [cytosol] + H+ [cytosol] + magnesium [cytosol] + phosphate [cytosol]. magnesium transport via ABC system (EC 3.6.3.2), no gene assigned. MetaNetX MNXR3513.
- magnesium [cytosol] <=> magnesium [extracellular space]. magnesium transport in/out via permease (no H+), encoded by g.3766.peg.92 or g.3766.peg.347. MetaNetX MNXR3516.
- ATP [cytosol] + H2O [cytosol] + Putrescine [extracellular space] => ADP [cytosol] + H+ [cytosol] + phosphate [cytosol] + Putrescine [cytosol]. Putrescine-ABC transport (EC 3.6.3.31), encoded by unknown gene and g.3766.peg.2292 and unknown genes and g.3766.peg.2156 and g.3766.peg.2071 and g.3766.peg.2005. MetaNetX MNXR29076.
- Putrescine [cytosol] => Putrescine [extracellular space]. putrescine excretion (cytosol to extracellular), no gene assigned.
- ATP [cytosol] + H2O [cytosol] + D-ribose [cytosol] => ADP [cytosol] + H+ [cytosol] + phosphate [cytosol] + D-ribose [extracellular space]. D-ribose transport out via ABC system, encoded by g.3766.peg.650 and g.3766.peg.193 and g.3766.peg.704 and g.3766.peg.610. MetaNetX MNXR69860.
- ATP [cytosol] + H2O [cytosol] + D-ribose [extracellular space] => ADP [cytosol] + H+ [cytosol] + phosphate [cytosol] + D-ribose [cytosol]. D-ribose transport via ABC system (EC 3.6.3.17), encoded by g.3766.peg.193 and g.3766.peg.650 and g.3766.peg.704 and g.3766.peg.610. MetaNetX MNXR69860.

Subsystem: Transport, extracellular